A KEGG organism pathway
Organism: Streptococcus pneumoniae JJA (serotype 14) (Prokaryotes > Bacteria > Bacilli > Streptococcus)
Genes are placed on KEGG's reference pathway by orthology. The organism may not use every step.

Reactions:
* D-Glucose 1-phosphate <=> D-Glucose 6-phosphate (R08639, EC 5.4.2.2). Catalysed by phosphoglucomutase: SPJ_1399.
* 1D-myo-Inositol 3-phosphate => myo-Inositol. 1D-myo-Inositol 3-phosphate + H2O <=> myo-Inositol + Orthophosphate (R01187, EC 3.1.3.25). Catalysed by myo-inositol-1(or 4)-monophosphatase: SPJ_1302.
* D-Glucose => D-Glucose 6-phosphate. ATP + D-Glucose <=> ADP + D-Glucose 6-phosphate (R00299, EC 2.7.1.2). Catalysed by glucokinase: SPJ_0619.

This pathway is Streptomycin biosynthesis - Streptococcus pneumoniae JJA (serotype 14).
KEGG pathway sjj00521
Class: Metabolism > Biosynthesis of other secondary metabolites

Streptomycin is an aminocyclitol-aminoglycoside antibiotic produced by Streptomyces griseus. Streptomycin consists of aminocyclitol (streptidine), 6-deoxyhexose (streptose), and N-methyl-L-glucosamine moieties, which are formed by independent biosynthetic pathways. All of the moieties are derived from D-glucose. The streptidine moiety is synthesized via myo-inositol, which is then oxidized at C-1 and transaminated to give scyllo-inosamine. After phosphorylation, the compound is transamidinated by arginine. The same procedure is repeated at the C-3 position. The streptose moiety is made from D-glucose via a dTDP-glucose pathway. The exact biosynthetic route for the N-methyl-L-glucosamine moiety is unknown, though the biosynthetic gene cluster have been proposed.
